One subsystem of Pseudomonas_mandelii (AuReMe/HoloInteract), a genome-scale metabolic model of Pseudomonas mandelii: 4 reactions and 3 genes.

reaction | equation | compartment | EC | gene rule | PMID
RXN-19022 | γ-L-glutamyl 5-phosphate => 5-oxo-L-proline + phosphate + H+ | cytosol | - | - | -
5-oxoprolinase subunit PxpA | ATP + 5-oxo-L-proline + 2 H2O => H+ + L-glutamate + phosphate + ADP | cytosol | - | (K3369_RS12645) or (K3369_RS08340) or (K3369_RS08345) | -
RXN-19145 | a [protein] with an N-terminal L-glutamine => a [protein] with an N-terminal 5-oxo-L-proline + ammonium | cytosol | - | - | -
RXN-19146 | a [protein] with an N-terminal L-glutamate => a [protein] with an N-terminal 5-oxo-L-proline + H2O | cytosol | - | - | -

Genes: K3369_RS12645, K3369_RS08340, K3369_RS08345

Subsystem: 5-oxo-L-proline metabolism